One subsystem of AGORA2 Helicobacter pylori UM037, a genome-scale metabolic model of Helicobacter pylori UM037, version 2.01: 10 reactions and 10 genes.
Reactions are grouped by the subsystem they have in other AGORA2 strains.

reaction | equation | compartment | EC | gene rule | PMID
L-alanine dehydrogenase | L-alanine + Water + Nicotinamide adenine dinucleotide -> proton + Nicotinamide adenine dinucleotide - reduced + Ammonium + Pyruvate | cytoplasm | 1.4.1.1 | 1321939.6.114.peg | -
Alanine Racemase | L-alanine <-> D-alanine | cytoplasm | 5.1.1.1 | 1321939.6.1354.peg | -
D-alanine--D-alanine ligase (EC 6.3.2.4) | 2 D-alanine + ATP -> ADP + D-Alanyl-D-alanine + proton + hydrogenphosphate | cytoplasm | 6.3.2.4 | - | -
D-Amino acid dehydrogenase | D-alanine + Flavin adenine dinucleotide oxidized + Water -> Flavin adenine dinucleotide reduced + Ammonium + Pyruvate | cytoplasm | 1.4.99.1 | N198_RS14675 | -
Argininosuccinate Lyase | N(omega)-(L-Arginino)succinate <-> L-arginine + Fumarate | cytoplasm | 4.3.2.1 | 1321939.6.1493_25.peg | -
L Aspartate ammonia ligase ADP forming, irreversible | L-aspartate + ATP + Ammonium -> ADP + L-asparagine + proton + hydrogenphosphate | cytoplasm | - | WP_001197152.1 | -
L-Asparagine:hydroxylamine gamma-aspartyltransferase | L-asparagine + proton + Hydroxylamine <-> L-Aspartylhydroxamate + Ammonium | cytoplasm | - | WP_015643469.1 | -
L-Asparagine Amidohydrolase / Cyanoamino Acid Metabolism / Nitrogen Metabolism Ec:3.5.1.1 Ec:3.5.1.38 | L-asparagine + Water -> L-aspartate + Ammonium | cytoplasm | 3.5.1.38 | 1321939.6.1261_15.peg | -
L-aspartase | L-aspartate -> Fumarate + Ammonium | cytoplasm | 4.3.1.1 | N198_RS10750 or WP_001217501.1 | -
Aspartate Transaminase | 2-Oxoglutarate + L-aspartate <-> L-glutamate + Oxaloacetate | cytoplasm | 2.6.1.1 | 1321939.6.1172.peg | -

Genes: 1321939.6.114.peg, 1321939.6.1354.peg, 1321939.6.1493_25.peg, WP_001197152.1, N198_RS10750, WP_001217501.1, 1321939.6.1172.peg, N198_RS14675, WP_015643469.1, 1321939.6.1261_15.peg

Subsystem: Alanine and aspartate metabolism